One subsystem of Lactobacillus reuteri SD2112 (Tjmoutinho/Lactobacillus), a genome-scale metabolic model of Limosilactobacillus reuteri SD2112: 3 reactions and 2 genes.
The model file names no subsystems; reactions are grouped by the subsystem or pathway that their identifiers have in BiGG, VMH, KEGG or MetaCyc, so a group may be only a fragment of its pathway.

reaction | equation | compartment | EC | gene rule | PMID
(R,R)-Butane-2,3-diol:NAD+ oxidoreductase | NAD + BDOH <-> NADH + H+ + ACTN | cytosol | 1.1.1.4 | 491077_._3_._peg_._621 | -
(R)-Acetoin racemase | ACTN <-> (S)-Acetoin | cytosol | 5.1.2.4 | 491077_._3_._peg_._1309 | -
Acetoin:NAD+ oxidoreductase | NAD + ACTN <-> NADH + H+ + DTYL | cytosol | 1.1.1.-, 1.1.1.304, 1.1.1.5 | 491077_._3_._peg_._621 | -

Genes: 491077_._3_._peg_._621, 491077_._3_._peg_._1309

Subsystem: Butanoate metabolism